One subsystem of akk_GCF_023516715.1 (Zhangjyfree/fast-mic-manuscript), a genome-scale metabolic model of an organism or community that the file does not name: 7 reactions and 1 gene.

- H2O + NAD + L-Glutamate5-semialdehyde → 2 H+ + NADH + L-Glutamate in the cytosol. L-Glutamate 5-semialdehyde:NAD+ oxidoreductase (EC 1.2.1.88), encoded by NZ_JAMGSI010000001_1_1085.
- L-Glutamate5-semialdehyde → H2O + H+ + 1-Pyrroline-5-carboxylate in the cytosol. L-glutamate 5-semialdehyde dehydratase (spontaneous), no gene assigned.
- 2 H2O + NAD + 1-Pyrroline-5-carboxylate → H+ + NADH + L-Glutamate in the cytosol. (S)-1-pyrroline-5-carboxylate:NAD+ oxidoreductase (EC 1.2.1.88), encoded by NZ_JAMGSI010000001_1_1085.
- 2 H2O + NADP + 1-Pyrroline-5-carboxylate → H+ + NADPH + L-Glutamate in the cytosol. (S)-1-pyrroline-5-carboxylate:NADP+ oxidoreductase (EC 1.2.1.88), encoded by NZ_JAMGSI010000001_1_1085.
- 2 H2O + NAD + 3-Hydroxy-L-1-pyrroline-5-carboxylate ⇌ H+ + NADH + 4-Hydroxy-L-glutamate in the cytosol. L-1-Pyrroline-3-hydroxy-5-carboxylate:NAD+ oxidoreductase (EC 1.2.1.88), encoded by NZ_JAMGSI010000001_1_1085.
- 2 H2O + NADP + 3-Hydroxy-L-1-pyrroline-5-carboxylate ⇌ H+ + NADPH + 4-Hydroxy-L-glutamate in the cytosol. L-1-Pyrroline-3-hydroxy-5-carboxylate:NADP+ oxidoreductase (EC 1.2.1.88), encoded by NZ_JAMGSI010000001_1_1085.
- 2 H+ + NADH + 4-Hydroxy-L-glutamate ⇌ H2O + NAD + L-4-Hydroxyglutamatesemialdehyde in the cytosol. L-erythro-4-Hydroxyglutamate:NAD+ oxidoreductase (EC 1.2.1.88), encoded by NZ_JAMGSI010000001_1_1085.

Subsystem: ethylene biosynthesis II (microbes)